KBase model GCF_000022605.2: Folate biosynthesis
Organism: Blattabacterium sp. (Blattella germanica) str. Bge
12 reactions and 6 genes.
The model file names no subsystems; reactions are grouped by the subsystem or pathway that their identifiers have in BiGG, VMH, KEGG or MetaCyc, so a group may be only a fragment of its pathway.

1. GTP 8,9-hydrolase, EC 3.5.4.16
   H2O + GTP -> Formamidopyrimidine nucleoside triphosphate  (cytosol)
   Genes: BLBBGE_RS02805

2. formamidopyrimidine nucleoside triphosphate amidohydrolase, EC 3.5.4.16
   H2O + Formamidopyrimidine nucleoside triphosphate <-> Formate + H+ + 2,5-Diaminopyrimidine nucleoside triphosphate  (cytosol)
   Genes: BLBBGE_RS02805

3. 2,5-Diaminopyrimidine nucleoside triphosphate mutase, EC 3.5.4.16
   2,5-Diaminopyrimidine nucleoside triphosphate <-> 2,5-Diamino-6-(5'-triphosphoryl-3',4'-trihydroxy-2'-oxopentyl)- amino-4-oxopyrimidine  (cytosol)
   Genes: BLBBGE_RS02805

4. 2-Amino-4-hydroxy-6-(erythro-1,2,3-trihydroxypropyl) dihydropteridine triphosphate hydrolase, EC 3.5.4.16
   2,5-Diamino-6-(5'-triphosphoryl-3',4'-trihydroxy-2'-oxopentyl)- amino-4-oxopyrimidine -> H2O + 7,8-Dihydroneopterin 3'-triphosphate  (cytosol)
   Genes: BLBBGE_RS02805

5. 2-amino-4-hydroxy-6-(erythro-1,2,3-trihydroxypropyl) dihydropteridine triphosphate lyase, EC 4.2.3.12
   7,8-Dihydroneopterin 3'-triphosphate <-> Triphosphate + 6-Pyruvoyltetrahydropterin  (cytosol)
   Genes: BLBBGE_RS00930

6. 2-Amino-4-hydroxy-6-(erythro-1,2,3-trihydroxypropyl) dihydropteridine triphosphate phosphohydrolase (alkaline optimum), EC 3.1.3.1
   3 H2O + 7,8-Dihydroneopterin 3'-triphosphate -> 3 Phosphate + 3 H+ + Dihydroneopterin  (cytosol)

7. 2-amino-4-hydroxy-6-(D-erythro-1,2,3-trihydroxypropyl)-7,8-dihydropteridine glycolaldehyde-lyase, EC 4.1.2.25
   Dihydroneopterin <-> Glycolaldehyde + 6-hydroxymethyl dihydropterin  (cytosol)
   Genes: BLBBGE_RS01430

8. ATP:2-amino-4-hydroxy-6-hydroxymethyl-7,8-dihydropteridine 6'-pyrophosphotransferase, EC 2.7.6.3
   ATP + 6-hydroxymethyl dihydropterin <-> AMP + H+ + 2-Amino-4-hydroxy-6-hydroxymethyl-7-8-dihydropteridinediphosphate  (cytosol)
   Genes: BLBBGE_RS03090

9. 2-amino-4-hydroxy-6-hydroxymethyl-7,8-dihydropteridine-diphosphate:4-aminobenzoate 2-amino-4-hydroxydihydropteridine-6-methenyltransferase, EC 2.5.1.15
   ABEE + 2-Amino-4-hydroxy-6-hydroxymethyl-7-8-dihydropteridinediphosphate -> PPi + H+ + Dihydropteroate  (cytosol)
   Genes: BLBBGE_RS00505

10. 2-amino-4-hydroxy-6-hydroxymethyl-7,8-dihydropteridine:4-aminobenzoate 2-amino-4-hydroxydihydropteridine-6-methenyltransferase, EC 2.5.1.15
   ABEE + 6-hydroxymethyl dihydropterin <-> H2O + Dihydropteroate  (cytosol)
   Genes: BLBBGE_RS00505

11. 7,8-dihydropteroate:L-glutamate ligase (ADP-forming), EC 6.3.2.12, 6.3.2.17
   ATP + L-Glutamate + Dihydropteroate -> ADP + Phosphate + H+ + Dihydrofolate  (cytosol)
   Genes: BLBBGE_RS00900

12. Tetrahydrofolate:L-glutamate gamma-ligase (ADP-forming), EC 6.3.2.17
   ATP + L-Glutamate + Tetrahydrofolate -> ADP + Phosphate + H+ + THF-L-glutamate  (cytosol)
   Genes: BLBBGE_RS00900